One subsystem of AGORA2 Escherichia coli P0302308 5, a genome-scale metabolic model of Escherichia coli P0302308 5, version 2.01: 27 reactions and 27 genes.

reaction | equation | compartment | EC | gene rule | PMID
3-hydroxycinnamate hydroxylase | 3-hydroxycinnamic acid + H+ + NADH + O2 => 2,3-dihydroxicinnamic acid + H2O + NAD+ | cytosol | 1.14.13.- | ECP03023085_RS03560 | -
3-(3-hydroxy-phenyl)propionate hydroxylase | 3-(3-hydroxy-phenyl)propionate + H+ + NADH + O2 => 3-(2,3-Dihydroxyphenyl)propanoate + H2O + NAD+ | cytosol | 1.14.13.- | ECP03023085_RS03560 | -
Cinnamate dioxygenase | trans-Cinnamate + H+ + NADH + O2 => cis-3-(3-carboxyethenyl)-3,5-cyclohexadiene-1,2-diol + NAD+ | cytosol | 1.14.12.19, 1.14.12.- | ECP03023085_RS15480 or ECP03023085_RS15485 | -
2,3-dihydroxycinnamate dehydrogenase | cis-3-(3-carboxyethenyl)-3,5-cyclohexadiene-1,2-diol + NAD+ => 2,3-dihydroxicinnamic acid + H+ + NADH | cytosol | 1.3.1.87 | ECP03023085_RS15495 | -
3-deoxy-D-arabino-heptulosonate 7-phosphate synthetase | D-Erythrose 4-phosphate + H2O + Phosphoenolpyruvate => 2-Dehydro-3-deoxy-D-arabino-heptonate 7-phosphate + phosphate | cytosol | 4.1.2.15 | unknown gene and (ECP03023085_RS05510 or ECP03023085_RS16080 or ECP03023085_RS10930) and unknown gene | -
3-dehydroquinate synthase | 2-Dehydro-3-deoxy-D-arabino-heptonate 7-phosphate => 3-Dehydroquinate + phosphate | cytosol | 4.2.3.4 | ECP03023085_RS20340 | -
3-dehydroquinate dehydratase, irreversible | 3-Dehydroquinate => 3-Dehydroshikimate + H2O | cytosol | 4.2.1.10 | ECP03023085_RS10865 | -
shikimate dehydrogenase | 3-Dehydroshikimate + H+ + NADPH <=> NADP+ + Shikimate | cytosol | 1.1.1.25 | ECP03023085_RS23765 or ECP03023085_RS10860 | -
shikimate kinase | ATP + Shikimate => ADP + H+ + Shikimate 5-phosphate | cytosol | 2.7.1.71 | 1116157.3.4027_1.peg | -
3-phosphoshikimate 1-carboxyvinyltransferase | Phosphoenolpyruvate + Shikimate 5-phosphate <=> 5-O-(1-Carboxyvinyl)-3-phosphoshikimate + phosphate | cytosol | 2.5.1.19 | 1116157.3.1327_6.peg | -
chorismate synthase | 5-O-(1-Carboxyvinyl)-3-phosphoshikimate => chorismate + phosphate | cytosol | 4.2.3.5 | 1116157.3.2860_9.peg | -
chorismate mutase | chorismate => Prephenate | cytosol | 5.4.99.5 | 1116157.3.3162_10_13.peg or 1116157.3.3163_10_23.peg | -
L-arogenate:2-oxoglutarate aminotransferase | L-Arogenate + Oxaloacetate <=> L-aspartate + Prephenate | cytosol | 2.6.1.57 | 1116157.3.1374_21.peg or 1116157.3.2505_20.peg or 1116157.3.4773_16.peg | -
prephenate dehydratase | H+ + Prephenate => CO2 + H2O + keto-phenylpyruvate | cytosol | 4.2.1.51 | 1116157.3.3162_10_13.peg | -
Phenylalanine Transaminase | 2-Oxoglutarate + L-phenylalanine <=> L-glutamate + keto-phenylpyruvate | cytosol | 2.6.1.1, 2.6.1.42, 2.6.1.5, 2.6.1.57, 2.6.1.58, 2.6.1.9 | 1116157.3.1374_21.peg or 1116157.3.2505_20.peg or 1116157.3.4773_16.peg | -
Phenylpyruvate:Oxygen Oxidoreductase (Hydroxylating, Decarboxylating) | O2 + keto-phenylpyruvate => 2-Hydroxyphenylacetate + CO2 | cytosol | 1.13.11.27 | ECP03023085_RS25040 | -
2-hydroxy-6-ketonona-2,4-dienedioic acid hydrolase | H2O + 2-Hydroxy-6-oxonona-2,4-diene-1,9-dioate => H+ + 2-Oxopent-4-enoate + Succinate | cytosol | 3.7.1.- | ECP03023085_RS03570 | -
2-oxopent-4-enoate hydratase | H2O + 2-Oxopent-4-enoate => 4-Hydroxy-2-oxopentanoate | cytosol | 4.2.1.80 | ECP03023085_RS03575 | -
4-hydroxy-2-oxopentanoate aldolase | 4-Hydroxy-2-oxopentanoate => Acetaldehyde + Pyruvate | cytosol | 4.1.3.39 | ECP03023085_RS03585 | -
2-hydroxy-6-ketononotrienedioate hydrolase | H2O + 2-hydroxy-6-ketononatrienedioate => Fumarate + H+ + 2-Oxopent-4-enoate | cytosol | 3.7.1.14 | ECP03023085_RS03570 | -
Melilotate 3-monooxygenase | H+ + Melilotate + NADH + O2 => 3-(2,3-Dihydroxyphenyl)propanoate + H2O + NAD+ | cytosol | 1.14.13.4 | ECP03023085_RS03560 | -
Phenylpropanoate Dioxygenase | H+ + NADH + O2 + Phenylpropanoate => cis-3-(3-carboxyethyl)-3,5-cyclohexadiene-1,2-diol + NAD+ | cytosol | 1.14.12.19 | ECP03023085_RS15480 or ECP03023085_RS15485 or (ECP03023085_RS15500 and ECP03023085_RS15490) | -
2,3-dihydroxyphenylpropionate dehydrogenase | cis-3-(3-carboxyethyl)-3,5-cyclohexadiene-1,2-diol + NAD+ => 3-(2,3-Dihydroxyphenyl)propanoate + H+ + NADH | cytosol | 1.3.1.87 | ECP03023085_RS15495 | -
Phenylacetaldehyde:NAD+ Oxidoreductase Phenylalanine Metabolism Styrene Degradation | H2O + NAD+ + phenylacetaldehyde => 2 H+ + NADH + phenylacetate | cytosol | 1.2.1.5 | ECP03023085_RS09255 | -
Phenylacetate Coenzyme A Ligase | ATP + CoA + phenylacetate => AMP + phenylacetyl-CoA(4-) + Diphosphate | cytosol | 6.2.1.30 | ECP03023085_RS09320 | -
predicted multicomponent oxygenase/reductase subunit for phenylacetic acid degradation | H2O + O2 + phenylacetyl-CoA(4-) => cis-dihydrodiol derivative of phenylacetyl-CoA | cytosol | 1.14.13.149 | - | -
Beta-ketoadipyl-CoA thiolase | CoA + cis-dihydrodiol derivative of phenylacetyl-CoA + H2O => Acetyl-CoA + 3-hydroxyadipyl-CoA | cytosol | 2.3.1.16 | - | -

Genes: ECP03023085_RS03560, 1116157.3.3162_10_13.peg, 1116157.3.3163_10_23.peg, 1116157.3.2860_9.peg, ECP03023085_RS15480, ECP03023085_RS15485, ECP03023085_RS05510, ECP03023085_RS16080, ECP03023085_RS10930, ECP03023085_RS15495, ECP03023085_RS20340, ECP03023085_RS10865, ECP03023085_RS03570, ECP03023085_RS03585, 1116157.3.1374_21.peg, 1116157.3.2505_20.peg, 1116157.3.4773_16.peg, ECP03023085_RS03575, ECP03023085_RS09320, ECP03023085_RS25040, ECP03023085_RS15500, ECP03023085_RS15490, 1116157.3.1327_6.peg, ECP03023085_RS23765, ECP03023085_RS10860, 1116157.3.4027_1.peg, ECP03023085_RS09255

Subsystem: Phenylalanine metabolism